One subsystem of AGORA 1.03 Megasphaera elsdenii DSM 20460, a genome-scale metabolic model of Megasphaera elsdenii DSM 20460: 17 reactions and 1 gene.

- 2-Demethylmenaquinone 8 + S-Adenosyl-L-methionine <-> S-Adenosyl-L-homocysteine + H+ + Menaquinone 8 in the cytosol. S-adenosylmethione:2-demthylmenaquinone methyltransferase (menaquinone 8), encoded by g.28311.CDS.946.
- S-Adenosyl-L-methionine + Demethylphylloquinone <-> S-Adenosyl-L-homocysteine + H+ + phylloquinone in the cytosol. 2-heptaprenyl-1,4-naphthoquinone methyltransferase (EC 2.1.1.163), encoded by g.28311.CDS.946.
- chorismate -> 4-hydroxybenzoate + pyruvate in the cytosol. Chorismate pyruvate lyase (EC 4.1.3.40), no gene assigned.
- 4-hydroxybenzoate + all-trans-Octaprenyl diphosphate -> 3-Octaprenyl-4-hydroxybenzoate + Diphosphate in the cytosol. Hydroxybenzoate octaprenyltransferase (EC 2.5.1.39), no gene assigned.
- 3-Octaprenyl-4-hydroxybenzoate + H+ -> 2-Octaprenylphenol + CO2 in the cytosol. Octaprenyl-hydroxybenzoate decarboxylase (EC 4.1.1.98), no gene assigned.
- 2-Octaprenylphenol + 2 ATP + 3 H2O + NAD+ -> 2-Octaprenyl-6-hydroxyphenol + 2 ADP + 3 H+ + NADH + 2 phosphate in the cytosol. 2-Octaprenylphenol hydroxylase (anaerobic), no gene assigned.
- 2-Octaprenyl-6-hydroxyphenol + S-Adenosyl-L-methionine -> 2-Octaprenyl-6-methoxyphenol + S-Adenosyl-L-homocysteine + H+ in the cytosol. 2-octaprenyl-6-hydroxyphenol methylase (EC 2.1.1.222), no gene assigned.
- 2-Octaprenyl-6-methoxyphenol + 2 ATP + 3 H2O + NAD+ -> 2-Octaprenyl-6-methoxy-1,4-benzoquinol + 2 ADP + 3 H+ + NADH + 2 phosphate in the cytosol. 2-octaprenyl-6-methoxyphenol hydroxylase (anaerobic), no gene assigned.
- 2-Octaprenyl-6-methoxy-1,4-benzoquinol + S-Adenosyl-L-methionine -> 2-Octaprenyl-3-methyl-6-methoxy- 1,4-benzoquinol + S-Adenosyl-L-homocysteine + H+ in the cytosol. 2-Octaprenyl-6-methoxy-benzoquinol methylase (EC 2.1.1.201), no gene assigned.
- 2-Octaprenyl-3-methyl-6-methoxy- 1,4-benzoquinol + 2 ATP + 3 H2O + NAD+ -> 2-Octaprenyl-3-methyl-5-hydroxy-6-methoxy-1,4-benzoquinol + 2 ADP + 3 H+ + NADH + 2 phosphate in the cytosol. 2-Octaprenyl-3-methyl-6-methoxy-1,4-benzoquinol hydroxylase (anaerobic), no gene assigned.
- 2-Octaprenyl-3-methyl-5-hydroxy-6-methoxy-1,4-benzoquinol + S-Adenosyl-L-methionine -> S-Adenosyl-L-homocysteine + H+ + Ubiquinol-8 in the cytosol. 3-Dimethylubiquinonol 3-methyltransferase (EC 2.1.1.64), no gene assigned.
- 2-Oxoglutarate + H+ + Isochorismate <-> 2-Succinyl-6-hydroxy-2,4-cyclohexadiene-1-carboxylate + CO2 + pyruvate in the cytosol. 2 succinyl 6 hydroxy 2 4 cyclohexadiene 1 carboxylate synthase, no gene assigned.
- 2-Succinyl-6-hydroxy-2,4-cyclohexadiene-1-carboxylate -> H2O + o-Succinylbenzoate in the cytosol. O-succinylbenzoate-CoA synthase (EC 4.2.1.113), no gene assigned.
- ATP + CoA + o-Succinylbenzoate -> AMP + Diphosphate + O-Succinylbenzoyl-CoA in the cytosol. o-succinylbenzoate-CoA ligase (EC 6.2.1.26), no gene assigned.
- O-Succinylbenzoyl-CoA -> CoA + 1,4-Dihydroxy-2-naphthoate in the cytosol. naphthoate synthase (EC 4.1.3.36), no gene assigned.
- 1,4-Dihydroxy-2-naphthoate + H+ + all-trans-Octaprenyl diphosphate -> 2-Demethylmenaquinol 8 + CO2 + Diphosphate in the cytosol. 1,4-dihydroxy-2-naphthoate octaprenyltransferase (EC 2.5.1.74), no gene assigned.
- chorismate <-> Isochorismate in the cytosol. isochorismate synthase (EC 5.4.4.2), no gene assigned.

Subsystem: Ubiquinone and other terpenoid-quinone biosynthesis